iML1515 (jclachance/BOFdat): Unassigned
Organism: Escherichia coli str. K-12 substr. MG1655
27 reactions and 36 genes.

1. HCO3 equilibration reaction, EC 4.2.1.1
   H2O + CO2 <-> Bicarbonate + H+  (cytosol)
   Genes: can or cynT

2. uricase, EC 1.7.3.3
   O2 + 2 H2O + Urate -> Hydrogen peroxide + CO2 + Allantoin  (cytosol)

3. catalase, EC 1.11.1.21, 1.11.1.6
   2 Hydrogen peroxide -> 2 H2O + O2  (cytosol)
   Genes: katE or katG

4. superoxide dismutase, EC 1.15.1.1
   2 Superoxide anion + 2 H+ -> Hydrogen peroxide + O2  (cytosol)
   Genes: sodA or sodB

5. Cyanide sulfurtransferase, EC 2.8.1.1
   Thiosulfate + Hydrogen cyanide -> H+ + Sulfite + Thiocyanate  (cytosol)
   Genes: glpE or ygaP or sseA

6. superoxide dismutase, EC 1.15.1.1
   2 Superoxide anion + 2 H+ -> O2 + Hydrogen peroxide  (periplasm)
   Genes: sodC

7. Phosphonate hydrogenase (periplasm)
   H2O + Phosphonate -> Phosphate + H2  (periplasm)
   Genes: phoA

8. choline dehydrogenase, EC 1.1.1, 1.1.1.1
   Choline + NAD+ -> NADH + Betaine aldehyde + H+  (cytosol)
   Genes: betA

9. betaine-aldehyde dehydrogenase, EC 1.2.1.8
   H2O + Betaine aldehyde + NAD+ -> Glycine betaine + 2 H+ + NADH  (cytosol)
   Genes: betB

10. betaine-aldehyde dehydrogenase, EC 1.2.1.8
   H2O + NADP+ + Betaine aldehyde -> NADPH + Glycine betaine + 2 H+  (cytosol)
   Genes: betB

11. glutaredoxin reductase, EC 1.8.4.2
   glutaredoxin (oxidized) + 2 Reduced glutathione -> glutaredoxin (reduced) + Oxidized glutathione  (cytosol)
   Genes: grxB or grxC or grxD or grxA

12. Trans-aconitate methyltransferase, EC 2.1.1.144
   S-Adenosyl-L-methionine + trans-Aconitate -> S-Adenosyl-L-homocysteine + E-3-carboxy-2-pentenedioate 6-methyl ester  (cytosol)
   Genes: tam

13. ATP maintenance requirement, EC 3.6.1.15, 3.6.1.3, 3.6.1.5
   H2O + ATP -> Phosphate + ADP + H+  (cytosol)

14. Selenophosphate synthase, EC 2.7.9.3
   Selenide + ATP + H2O -> Selenophosphate + AMP + Phosphate  (cytosol)
   Genes: selD

15. apolipoprotein N-acyltransferase (phosphatidylethanolamine, periplasm)
   applipoprotein + phosphatidylethanolamine (dihexadecanoyl, n-C16:0) -> lipoprotein + 2-Acyl-sn-glycero-3-phosphoethanolamine (n-C16:0)  (periplasm)
   Genes: lpp and lnt

16. apolipoprotein N-acyltransferase (phosphatidylglycerol, periplasm)
   applipoprotein + Phosphatidylglycerol (dihexadecanoyl, n-C16:0) -> 2-Acyl-sn-glycero-3-phosphoglycerol (n-C16:0) + lipoprotein  (periplasm)
   Genes: lpp and lnt

17. DsbC:glutathione thiotransferase
   protein disulfide isomerase II (oxidized) + 2 Reduced glutathione -> protein disulfide isomerase II (reduced) + Oxidized glutathione  (periplasm)
   Genes: dsbC

18. DsbG:glutathione thiotransferase
   periplasmic disulfide isomerase/thiol-disulphide oxidase (oxidized) + 2 Reduced glutathione -> Oxidized glutathione + periplasmic disulfide isomerase/thiol-disulphide oxidase (reduced)  (periplasm)
   Genes: dsbG

19. hydrogen peroxide reductase (thioredoxin), EC 1.11.1.15, 1.11.1.16
   Hydrogen peroxide + Reduced thioredoxin -> 2 H2O + Oxidized thioredoxin  (cytosol)
   Genes: (trxA and bcp) or btuE or (trxC and bcp)

20. aconitate isomerase (spontaneous), EC 5.3.3.7
   trans-Aconitate <-> cis-Aconitate  (cytosol)
   Genes: none (spontaneous)

21. DsbA protein reoxidation reaction (aerobic)
   Ubiquinone-8 [cytosol] + periplasmic protein disulfide isomerase I (reduced) [periplasm] -> Ubiquinol-8 [cytosol] + periplasmic protein disulfide isomerase I (oxidized) [periplasm]
   Genes: dsbB and dsbA

22. DsbA protein reoxidation reaction (anaerobic)
   Menaquinone 8 [cytosol] + periplasmic protein disulfide isomerase I (reduced) [periplasm] -> periplasmic protein disulfide isomerase I (oxidized) [periplasm] + Menaquinol 8 [cytosol]
   Genes: dsbB and dsbA

23. DsbD reductase
   fused thiol:disulfide interchange protein (oxidized) + Reduced thioredoxin -> Oxidized thioredoxin + fused thiol:disulfide interchange protein (reduced)  (cytosol)
   Genes: (trxC and dsbD) or (trxA and dsbD)

24. NADH peroxidase, EC 1.11.1.1
   Hydrogen peroxide + NADH + H+ -> 2 H2O + NAD+  (cytosol)
   Genes: ahpF and ahpC

25. glutathione peridoxase, EC 1.11.1.9
   Hydrogen peroxide + 2 Reduced glutathione -> 2 H2O + Oxidized glutathione  (cytosol)
   Genes: btuE

26. flavodoxin reductase (NADPH)
   NADPH + 2 flavodoxin semi oxidized -> NADP+ + 2 Flavodoxin reduced + H+  (cytosol)
   Genes: (fpr and fldB) or (fpr and fldA)

27. tellurite methyltransferase
   S-Adenosyl-L-methionine + tellurite -> S-Adenosyl-L-homocysteine + methanetelluronate  (cytosol)
   Genes: tehB